Biosynthesis of amino acids - Stackebrandtia nassauensis
KEGG pathway sna01230
Organism: Stackebrandtia nassauensis (Prokaryotes > Bacteria > Actinomycetota > Stackebrandtia)
Derived from the reference map by orthology, which does not show that the pathway is active here.
Class: Pathway map

[Valine/isoleucine biosynthesis, pyruvate => valine / 2-oxobutanoate => isoleucine (module M00019, complete in this genome)]
1. Pyruvate => (S)-2-Acetolactate. (S)-2-Acetolactate + CO2 <=> 2 Pyruvate (R00226, EC 2.2.1.6). Catalysed by acetolactate synthase I/II/III large subunit: Snas_4356; acetolactate synthase I/III small subunit: Snas_4355.
2. (S)-2-Acetolactate <=> 3-Hydroxy-3-methyl-2-oxobutanoic acid (R05071, EC 1.1.1.86). Catalysed by ketol-acid reductoisomerase: Snas_4354.
3. 3-Hydroxy-3-methyl-2-oxobutanoic acid => (R)-2,3-Dihydroxy-3-methylbutanoate. (R)-2,3-Dihydroxy-3-methylbutanoate + NADP+ <=> 3-Hydroxy-3-methyl-2-oxobutanoic acid + NADPH + H+ (R04440, EC 1.1.1.86). Catalysed by ketol-acid reductoisomerase: Snas_4354.
* Alternative to steps 2-3: (S)-2-Acetolactate => (R)-2,3-Dihydroxy-3-methylbutanoate. (R)-2,3-Dihydroxy-3-methylbutanoate + NADP+ <=> (S)-2-Acetolactate + NADPH + H+ (R04439, EC 1.1.1.86). Catalysed by ketol-acid reductoisomerase: Snas_4354.
4. (R)-2,3-Dihydroxy-3-methylbutanoate => 3-Methyl-2-oxobutanoic acid. (R)-2,3-Dihydroxy-3-methylbutanoate <=> 3-Methyl-2-oxobutanoic acid + H2O (R04441, EC 4.2.1.9). Catalysed by dihydroxy-acid dehydratase: Snas_4359.
5. 3-Methyl-2-oxobutanoic acid <=> L-Valine. L-Valine + 2-Oxoglutarate <=> 3-Methyl-2-oxobutanoic acid + L-Glutamate (R01214, EC 2.6.1.42). Catalysed by branched-chain amino acid aminotransferase: Snas_4288.
6. New starting compound: 2-Oxobutanoate => (S)-2-Aceto-2-hydroxybutanoate. Pyruvate + 2-Oxobutanoate <=> (S)-2-Aceto-2-hydroxybutanoate + CO2 (R08648, EC 2.2.1.6). Catalysed by acetolactate synthase I/II/III large subunit: Snas_4356; acetolactate synthase I/III small subunit: Snas_4355.
7. (S)-2-Aceto-2-hydroxybutanoate <=> (R)-3-Hydroxy-3-methyl-2-oxopentanoate (R05069, EC 1.1.1.86). Catalysed by ketol-acid reductoisomerase: Snas_4354.
8. (R)-3-Hydroxy-3-methyl-2-oxopentanoate => (R)-2,3-Dihydroxy-3-methylpentanoate. (R)-2,3-Dihydroxy-3-methylpentanoate + NADP+ <=> (R)-3-Hydroxy-3-methyl-2-oxopentanoate + NADPH + H+ (R05068, EC 1.1.1.86). Catalysed by ketol-acid reductoisomerase: Snas_4354.
9. (R)-2,3-Dihydroxy-3-methylpentanoate => (S)-3-Methyl-2-oxopentanoic acid. (R)-2,3-Dihydroxy-3-methylpentanoate <=> (S)-3-Methyl-2-oxopentanoic acid + H2O (R05070, EC 4.2.1.9). Catalysed by dihydroxy-acid dehydratase: Snas_4359.
10. (S)-3-Methyl-2-oxopentanoic acid <=> L-Isoleucine. L-Isoleucine + 2-Oxoglutarate <=> (S)-3-Methyl-2-oxopentanoic acid + L-Glutamate (R02199, EC 2.6.1.42). Catalysed by branched-chain amino acid aminotransferase: Snas_4288.

[Lysine biosynthesis, succinyl-DAP pathway, aspartate => lysine (module M00016, complete in this genome)]
1. L-Aspartate => 4-Phospho-L-aspartate. ATP + L-Aspartate <=> ADP + 4-Phospho-L-aspartate (R00480, EC 2.7.2.4). Catalysed by aspartate kinase: Snas_0493.
2. 4-Phospho-L-aspartate => L-Aspartate 4-semialdehyde. L-Aspartate 4-semialdehyde + Orthophosphate + NADP+ <=> 4-Phospho-L-aspartate + NADPH + H+ (R02291, EC 1.2.1.11). Catalysed by aspartate-semialdehyde dehydrogenase: Snas_0494.
3. L-Aspartate 4-semialdehyde => (2S,4S)-4-Hydroxy-2,3,4,5-tetrahydrodipicolinate. L-Aspartate 4-semialdehyde + Pyruvate <=> (2S,4S)-4-Hydroxy-2,3,4,5-tetrahydrodipicolinate + H2O (R10147, EC 4.3.3.7). Catalysed by 4-hydroxy-tetrahydrodipicolinate synthase: Snas_4273, Snas_6099.
4. (2S,4S)-4-Hydroxy-2,3,4,5-tetrahydrodipicolinate => 2,3,4,5-Tetrahydrodipicolinate. 2,3,4,5-Tetrahydrodipicolinate + NAD+ + H2O <=> (2S,4S)-4-Hydroxy-2,3,4,5-tetrahydrodipicolinate + NADH + H+ (R04198, EC 1.17.1.8). Catalysed by 4-hydroxy-tetrahydrodipicolinate reductase: Snas_5110. Alternatively: 2,3,4,5-Tetrahydrodipicolinate + NADP+ + H2O <=> (2S,4S)-4-Hydroxy-2,3,4,5-tetrahydrodipicolinate + NADPH + H+ (R04199, EC 1.17.1.8). Catalysed by 4-hydroxy-tetrahydrodipicolinate reductase: Snas_5110.
5. 2,3,4,5-Tetrahydrodipicolinate => N-Succinyl-2-L-amino-6-oxoheptanedioate. Succinyl-CoA + 2,3,4,5-Tetrahydrodipicolinate + H2O <=> CoA + N-Succinyl-2-L-amino-6-oxoheptanedioate (R04365, EC 2.3.1.117). Catalysed by 2,3,4,5-tetrahydropyridine-2,6-dicarboxylate N-succinyltransferase: Snas_5501.
6. N-Succinyl-2-L-amino-6-oxoheptanedioate => N-Succinyl-LL-2,6-diaminoheptanedioate. N-Succinyl-LL-2,6-diaminoheptanedioate + 2-Oxoglutarate <=> N-Succinyl-2-L-amino-6-oxoheptanedioate + L-Glutamate (R04475, EC 2.6.1.17). Catalysed by acetylornithine/N-succinyldiaminopimelate aminotransferase: Snas_3065; N-succinyldiaminopimelate aminotransferase: Snas_2512.
7. N-Succinyl-LL-2,6-diaminoheptanedioate => LL-2,6-Diaminoheptanedioate. N-Succinyl-LL-2,6-diaminoheptanedioate + H2O <=> Succinate + LL-2,6-Diaminoheptanedioate (R02734, EC 3.5.1.18). Catalysed by succinyl-diaminopimelate desuccinylase: Snas_5500.
8. LL-2,6-Diaminoheptanedioate <=> meso-2,6-Diaminoheptanedioate (R02735, EC 5.1.1.7). Catalysed by diaminopimelate epimerase: Snas_4570.
9. meso-2,6-Diaminoheptanedioate => L-Lysine. meso-2,6-Diaminoheptanedioate <=> L-Lysine + CO2 (R00451, EC 4.1.1.20). Catalysed by diaminopimelate decarboxylase: Snas_5547.

[Histidine biosynthesis, PRPP => histidine (module M00026, complete in this genome)]
1. 5-Phospho-alpha-D-ribose 1-diphosphate => 1-(5-Phospho-D-ribosyl)-ATP. 1-(5-Phospho-D-ribosyl)-ATP + Diphosphate <=> ATP + 5-Phospho-alpha-D-ribose 1-diphosphate (R01071, EC 2.4.2.17). Catalysed by ATP phosphoribosyltransferase: Snas_2601.
2. 1-(5-Phospho-D-ribosyl)-ATP => Phosphoribosyl-AMP. 1-(5-Phospho-D-ribosyl)-ATP + H2O <=> Phosphoribosyl-AMP + Diphosphate (R04035, EC 3.6.1.31). Catalysed by phosphoribosyl-ATP pyrophosphohydrolase: Snas_2600.
3. Phosphoribosyl-AMP => 5-(5-Phospho-D-ribosylaminoformimino)-1-(5-phosphoribosyl)-imidazole-4-carboxamide. Phosphoribosyl-AMP + H2O <=> 5-(5-Phospho-D-ribosylaminoformimino)-1-(5-phosphoribosyl)-imidazole-4-carboxamide (R04037, EC 3.5.4.19). Catalysed by phosphoribosyl-AMP cyclohydrolase: Snas_2507.
4. 5-(5-Phospho-D-ribosylaminoformimino)-1-(5-phosphoribosyl)-imidazole-4-carboxamide <=> N-(5'-Phospho-D-1'-ribulosylformimino)-5-amino-1-(5''-phospho-D-ribosyl)-4-imidazolecarboxamide (R04640, EC 5.3.1.16). Catalysed by phosphoribosyl isomerase A: Snas_3992.
5. N-(5'-Phospho-D-1'-ribulosylformimino)-5-amino-1-(5''-phospho-D-ribosyl)-4-imidazolecarboxamide => D-erythro-1-(Imidazol-4-yl)glycerol 3-phosphate. N-(5'-Phospho-D-1'-ribulosylformimino)-5-amino-1-(5''-phospho-D-ribosyl)-4-imidazolecarboxamide + L-Glutamine <=> D-erythro-1-(Imidazol-4-yl)glycerol 3-phosphate + 1-(5'-Phosphoribosyl)-5-amino-4-imidazolecarboxamide + L-Glutamate (R04558, EC 4.3.2.10). Catalysed by imidazole glycerol-phosphate synthase subunit HisF: Snas_3988; imidazole glycerol-phosphate synthase subunit HisH: Snas_3993.
6. D-erythro-1-(Imidazol-4-yl)glycerol 3-phosphate => 3-(Imidazol-4-yl)-2-oxopropyl phosphate. D-erythro-1-(Imidazol-4-yl)glycerol 3-phosphate <=> 3-(Imidazol-4-yl)-2-oxopropyl phosphate + H2O (R03457, EC 4.2.1.19). Catalysed by imidazoleglycerol-phosphate dehydratase: Snas_3995.
7. 3-(Imidazol-4-yl)-2-oxopropyl phosphate => L-Histidinol phosphate. L-Histidinol phosphate + 2-Oxoglutarate <=> 3-(Imidazol-4-yl)-2-oxopropyl phosphate + L-Glutamate (R03243, EC 2.6.1.9). Catalysed by histidinol-phosphate aminotransferase: Snas_0289, Snas_3996.
8. L-Histidinol phosphate => L-Histidinol. L-Histidinol phosphate + H2O <=> L-Histidinol + Orthophosphate (R03013, EC 3.1.3.15). Catalysed by histidinol-phosphatase: Snas_4115, Snas_5194.
9. L-Histidinol => L-Histidinal. L-Histidinol + NAD+ <=> L-Histidinal + NADH + H+ (R03012, EC 1.1.1.23). Catalysed by histidinol dehydrogenase: Snas_3997.
10. L-Histidinal => L-Histidine. L-Histidinal + H2O + NAD+ <=> L-Histidine + NADH + H+ (R01163, EC 1.1.1.23). Catalysed by histidinol dehydrogenase: Snas_3997.

[Tryptophan biosynthesis, chorismate => tryptophan (module M00023, complete in this genome)]
1. Chorismate => Anthranilate. Chorismate + Ammonia <=> Anthranilate + Pyruvate + H2O (R00985, EC 4.1.3.27). Catalysed by anthranilate synthase: Snas_0686. Alternatively: Chorismate + L-Glutamine <=> Anthranilate + Pyruvate + L-Glutamate (R00986, EC 4.1.3.27). Catalysed by anthranilate synthase: Snas_0686.
2. Anthranilate => N-(5-Phospho-D-ribosyl)anthranilate. N-(5-Phospho-D-ribosyl)anthranilate + Diphosphate <=> Anthranilate + 5-Phospho-alpha-D-ribose 1-diphosphate (R01073, EC 2.4.2.18). Catalysed by anthranilate phosphoribosyltransferase: Snas_4122.
3. N-(5-Phospho-D-ribosyl)anthranilate <=> 1-(2-Carboxyphenylamino)-1-deoxy-D-ribulose 5-phosphate (R03509, EC 5.3.1.24). Catalysed by phosphoribosyl isomerase A: Snas_3992.
4. 1-(2-Carboxyphenylamino)-1-deoxy-D-ribulose 5-phosphate => Indoleglycerol phosphate. 1-(2-Carboxyphenylamino)-1-deoxy-D-ribulose 5-phosphate <=> Indoleglycerol phosphate + CO2 + H2O (R03508, EC 4.1.1.48). Catalysed by indole-3-glycerol phosphate synthase: Snas_2509.
5. Indoleglycerol phosphate => L-Tryptophan. L-Serine + Indoleglycerol phosphate <=> L-Tryptophan + D-Glyceraldehyde 3-phosphate + H2O (R02722, EC 4.2.1.20). Catalysed by tryptophan synthase alpha chain: Snas_2511; tryptophan synthase beta chain: Snas_2510.

[Ornithine biosynthesis, glutamate => ornithine (module M00028, complete in this genome)]
1. L-Glutamate => N-Acetyl-L-glutamate. Acetyl-CoA + L-Glutamate <=> CoA + N-Acetyl-L-glutamate (R00259, EC 2.3.1.1). Catalysed by glutamate N-acetyltransferase / amino-acid N-acetyltransferase: Snas_3063; N-acetylglutamate synthase: Snas_2559, Snas_5311.
2. N-Acetyl-L-glutamate => N-Acetyl-L-glutamate 5-phosphate. ATP + N-Acetyl-L-glutamate <=> ADP + N-Acetyl-L-glutamate 5-phosphate (R02649, EC 2.7.2.8). Catalysed by acetylglutamate kinase: Snas_3064.
3. N-Acetyl-L-glutamate 5-phosphate => N-Acetyl-L-glutamate 5-semialdehyde. N-Acetyl-L-glutamate 5-semialdehyde + Orthophosphate + NADP+ <=> N-Acetyl-L-glutamate 5-phosphate + NADPH + H+ (R03443, EC 1.2.1.38). Catalysed by N-acetyl-gamma-glutamyl-phosphate reductase: Snas_3062.
4. N-Acetyl-L-glutamate 5-semialdehyde => N-Acetylornithine. N-Acetylornithine + 2-Oxoglutarate <=> N-Acetyl-L-glutamate 5-semialdehyde + L-Glutamate (R02283, EC 2.6.1.11). Catalysed by acetylornithine/N-succinyldiaminopimelate aminotransferase: Snas_3065.
5. N-Acetylornithine => L-Ornithine. N-Acetylornithine + H2O <=> Acetate + L-Ornithine (R00669, EC 3.5.1.16). Catalysed by acetylornithine deacetylase: Snas_3374. Alternatively: N-Acetylornithine + L-Glutamate <=> L-Ornithine + N-Acetyl-L-glutamate (R02282, EC 2.3.1.35). Catalysed by glutamate N-acetyltransferase / amino-acid N-acetyltransferase: Snas_3063.

[Glycolysis, core module involving three-carbon compounds (module M00002, complete in this genome)]
1. Glycerone phosphate <=> D-Glyceraldehyde 3-phosphate. D-Glyceraldehyde 3-phosphate <=> Glycerone phosphate (R01015, EC 5.3.1.1). Catalysed by triosephosphate isomerase (TIM): Snas_2981.
2. D-Glyceraldehyde 3-phosphate <=> 3-Phospho-D-glyceroyl phosphate. D-Glyceraldehyde 3-phosphate + Orthophosphate + NAD+ <=> 3-Phospho-D-glyceroyl phosphate + NADH + H+ (R01061, EC 1.2.1.12). Catalysed by glyceraldehyde 3-phosphate dehydrogenase (phosphorylating): Snas_2979.
3. 3-Phospho-D-glyceroyl phosphate <=> 3-Phospho-D-glycerate. ATP + 3-Phospho-D-glycerate <=> ADP + 3-Phospho-D-glyceroyl phosphate (R01512, EC 2.7.2.3). Catalysed by phosphoglycerate kinase: Snas_2980.
4. 3-Phospho-D-glycerate <=> 2-Phospho-D-glycerate. 2-Phospho-D-glycerate <=> 3-Phospho-D-glycerate (R01518, EC 5.4.2.11). Catalysed by 2,3-bisphosphoglycerate-dependent phosphoglycerate mutase: Snas_0573.
5. 2-Phospho-D-glycerate <=> Phosphoenolpyruvate. 2-Phospho-D-glycerate <=> Phosphoenolpyruvate + H2O (R00658, EC 4.2.1.11). Catalysed by enolase 1/2/3: Snas_5816.
6. Phosphoenolpyruvate => Pyruvate. ATP + Pyruvate <=> ADP + Phosphoenolpyruvate (R00200, EC 2.7.1.40). Catalysed by pyruvate kinase: Snas_3804.

[Threonine biosynthesis, aspartate => homoserine => threonine (module M00018, complete in this genome)]
1. L-Aspartate => 4-Phospho-L-aspartate. Reaction R00480 (Snas_0493), as in step 1 of module M00016.
2. 4-Phospho-L-aspartate => L-Aspartate 4-semialdehyde. Reaction R02291 (Snas_0494), as in step 2 of module M00016.
3. L-Aspartate 4-semialdehyde => L-Homoserine. L-Homoserine + NAD+ <=> L-Aspartate 4-semialdehyde + NADH + H+ (R01773, EC 1.1.1.3). Catalysed by homoserine dehydrogenase: Snas_5546. Alternatively: L-Homoserine + NADP+ <=> L-Aspartate 4-semialdehyde + NADPH + H+ (R01775, EC 1.1.1.3). Catalysed by homoserine dehydrogenase: Snas_5546.
4. L-Homoserine => O-Phospho-L-homoserine. ATP + L-Homoserine <=> ADP + O-Phospho-L-homoserine (R01771, EC 2.7.1.39). Catalysed by homoserine kinase: Snas_1300.
5. O-Phospho-L-homoserine => L-Threonine. O-Phospho-L-homoserine + H2O <=> L-Threonine + Orthophosphate (R01466, EC 4.2.3.1). Catalysed by threonine synthase: Snas_0445, Snas_5545.

[Pentose phosphate pathway, non-oxidative phase, fructose-6P => ribose-5P (module M00007, complete in this genome)]
1. D-Fructose 6-phosphate + D-Glyceraldehyde 3-phosphate <=> D-Erythrose 4-phosphate + D-Xylulose 5-phosphate (R01067, EC 2.2.1.1). Catalysed by transketolase: Snas_2422, Snas_6361, Snas_6362.
2. D-Erythrose 4-phosphate + D-Fructose 6-phosphate <=> Sedoheptulose 7-phosphate + D-Glyceraldehyde 3-phosphate. Sedoheptulose 7-phosphate + D-Glyceraldehyde 3-phosphate <=> D-Erythrose 4-phosphate + D-Fructose 6-phosphate (R08575, EC 2.2.1.2). Catalysed by transaldolase: Snas_2421; transaldolase / glucose-6-phosphate isomerase: Snas_2420.
3. Sedoheptulose 7-phosphate + D-Glyceraldehyde 3-phosphate <=> D-Ribose 5-phosphate + D-Xylulose 5-phosphate (R01641, EC 2.2.1.1). Catalysed by transketolase: Snas_2422, Snas_6361, Snas_6362.
4. D-Xylulose 5-phosphate <=> D-Ribulose 5-phosphate. D-Ribulose 5-phosphate <=> D-Xylulose 5-phosphate (R01529, EC 5.1.3.1). Catalysed by ribulose-phosphate 3-epimerase: Snas_2592.
5. D-Ribulose 5-phosphate <=> D-Ribose 5-phosphate. D-Ribose 5-phosphate <=> D-Ribulose 5-phosphate (R01056, EC 5.3.1.6). Catalysed by ribose 5-phosphate isomerase B: Snas_4071, Snas_4929, Snas_5443.

[Citrate cycle, first carbon oxidation, oxaloacetate => 2-oxoglutarate (module M00010, complete in this genome)]
1. Oxaloacetate + Acetyl-CoA => Citrate. Citrate + CoA <=> Acetyl-CoA + H2O + Oxaloacetate (R00351, EC 2.3.3.1). Catalysed by citrate synthase: Snas_1016, Snas_3093.
2. Citrate => Isocitrate. Citrate <=> cis-Aconitate + H2O (R01325, EC 4.2.1.3). Catalysed by aconitate hydratase: Snas_3033. Then: Isocitrate <=> cis-Aconitate + H2O (R01900, EC 4.2.1.3). Catalysed by aconitate hydratase: Snas_3033. Alternatively: Citrate <=> Isocitrate (R01324, EC 4.2.1.3). Catalysed by aconitate hydratase: Snas_3033.
3. Isocitrate => 2-Oxoglutarate. Isocitrate + NADP+ <=> Oxalosuccinate + NADPH + H+ (R01899, EC 1.1.1.42). Catalysed by isocitrate dehydrogenase: Snas_1222. Then: Oxalosuccinate <=> 2-Oxoglutarate + CO2 (R00268, EC 1.1.1.42). Catalysed by isocitrate dehydrogenase: Snas_1222. Alternatively: Isocitrate + NADP+ <=> 2-Oxoglutarate + CO2 + NADPH + H+ (R00267, EC 1.1.1.42). Catalysed by isocitrate dehydrogenase: Snas_1222.

[Arginine biosynthesis, ornithine => arginine (module M00844, complete in this genome)]
1. Carbamoyl phosphate + L-Ornithine => L-Citrulline. Carbamoyl phosphate + L-Ornithine <=> Orthophosphate + L-Citrulline (R01398, EC 2.1.3.3). Catalysed by ornithine carbamoyltransferase: Snas_3066.
2. L-Citrulline + L-Aspartate => N-(L-Arginino)succinate. ATP + L-Citrulline + L-Aspartate <=> AMP + Diphosphate + N-(L-Arginino)succinate (R01954, EC 6.3.4.5). Catalysed by argininosuccinate synthase: Snas_3068.
3. N-(L-Arginino)succinate => L-Arginine + Fumarate. N-(L-Arginino)succinate <=> Fumarate + L-Arginine (R01086, EC 4.3.2.1). Catalysed by argininosuccinate lyase: Snas_2437, Snas_3069.

[Methionine biosynthesis, aspartate => homoserine => methionine (module M00017, partly present)]
1. L-Aspartate => 4-Phospho-L-aspartate. Reaction R00480 (Snas_0493), as in step 1 of module M00016.
2. 4-Phospho-L-aspartate => L-Aspartate 4-semialdehyde. Reaction R02291 (Snas_0494), as in step 2 of module M00016.
3. L-Aspartate 4-semialdehyde => L-Homoserine. Reaction R01773 (Snas_5546), as in step 3 of module M00018. Alternatively: Reaction R01775 (Snas_5546), as in step 3 of module M00018.
4. L-Homoserine => O-Succinyl-L-homoserine. Reaction R01777. No gene is listed for this step.
5. O-Succinyl-L-homoserine => L-Cystathionine. O-Succinyl-L-homoserine + L-Cysteine <=> L-Cystathionine + Succinate (R03260, EC 2.5.1.48). Catalysed by cystathionine gamma-synthase: Snas_1499, Snas_4933.
6. From the product of step 3: L-Homoserine => O-Phospho-L-homoserine. Reaction R01771 (Snas_1300), as in step 4 of module M00018.
7. O-Phospho-L-homoserine => L-Cystathionine. Reaction R13363. No gene is listed for this step.
8. L-Cystathionine => L-Homocysteine. Reaction R01286. No gene is listed for this step.
9. L-Homocysteine => L-Methionine. 5-Methyltetrahydrofolate + L-Homocysteine <=> Tetrahydrofolate + L-Methionine (R00946, EC 2.1.1.13). Catalysed by 5-methyltetrahydrofolate--homocysteine methyltransferase: Snas_4499. Alternatively: 5-Methyltetrahydropteroyltri-L-glutamate + L-Homocysteine <=> Tetrahydropteroyltri-L-glutamate + L-Methionine (R04405, EC 2.1.1.14). Catalysed by 5-methyltetrahydropteroyltriglutamate--homocysteine methyltransferase: Snas_5060.

[Shikimate pathway, phosphoenolpyruvate + erythrose-4P => chorismate (module M00022, partly present)]
1. Phosphoenolpyruvate + D-Erythrose 4-phosphate => 2-Dehydro-3-deoxy-D-arabino-heptonate 7-phosphate. Phosphoenolpyruvate + D-Erythrose 4-phosphate + H2O <=> 2-Dehydro-3-deoxy-D-arabino-heptonate 7-phosphate + Orthophosphate (R01826, EC 2.5.1.54). Catalysed by 3-deoxy-7-phosphoheptulonate synthase: Snas_3347, Snas_4518, Snas_5038.
2. 2-Dehydro-3-deoxy-D-arabino-heptonate 7-phosphate => 3-Dehydroquinate. 2-Dehydro-3-deoxy-D-arabino-heptonate 7-phosphate <=> 3-Dehydroquinate + Orthophosphate (R03083, EC 4.2.3.4). Catalysed by shikimate kinase / 3-dehydroquinate synthase: Snas_3142.
3. 3-Dehydroquinate => 3-Dehydroshikimate. 3-Dehydroquinate <=> 3-Dehydroshikimate + H2O (R03084, EC 4.2.1.10). Catalysed by 3-dehydroquinate dehydratase II: Snas_3143.
4. 3-Dehydroshikimate => Shikimate. Reaction R02413. No gene is listed for this step.
5. Shikimate => Shikimate 3-phosphate. ATP + Shikimate <=> ADP + Shikimate 3-phosphate (R02412, EC 2.7.1.71). Catalysed by shikimate kinase: Snas_2995; shikimate kinase / 3-dehydroquinate synthase: Snas_3142.
6. Shikimate 3-phosphate => 5-O-(1-Carboxyvinyl)-3-phosphoshikimate. Phosphoenolpyruvate + Shikimate 3-phosphate <=> Orthophosphate + 5-O-(1-Carboxyvinyl)-3-phosphoshikimate (R03460, EC 2.5.1.19). Catalysed by 3-phosphoshikimate 1-carboxyvinyltransferase: Snas_5192.
7. 5-O-(1-Carboxyvinyl)-3-phosphoshikimate => Chorismate. 5-O-(1-Carboxyvinyl)-3-phosphoshikimate <=> Chorismate + Orthophosphate (R01714, EC 4.2.3.5). Catalysed by chorismate synthase: Snas_3141.

[Phenylalanine biosynthesis, chorismate => phenylpyruvate => phenylalanine (module M00024, partly present)]
1. Chorismate <=> Prephenate (R01715, EC 5.4.99.5). Catalysed by chorismate mutase: Snas_6087.
2. Prephenate => Phenylpyruvate. Prephenate <=> Phenylpyruvate + H2O + CO2 (R01373, EC 4.2.1.51). Catalysed by prephenate dehydratase: Snas_6401.
3. Phenylpyruvate => L-Phenylalanine. L-Phenylalanine + 2-Oxoglutarate <=> Phenylpyruvate + L-Glutamate (R00694, EC 2.6.1.1, 2.6.1.9). Catalysed by aspartate aminotransferase: Snas_4950; histidinol-phosphate aminotransferase: Snas_0289, Snas_3996.

[Tyrosine biosynthesis, chorismate => HPP => tyrosine (module M00025, partly present)]
1. Chorismate => Prephenate. Reaction R01715 (Snas_6087), as in step 1 of module M00024.
2. Prephenate => 3-(4-Hydroxyphenyl)pyruvate. Prephenate + NAD+ <=> 3-(4-Hydroxyphenyl)pyruvate + CO2 + NADH + H+ (R01728, EC 1.3.1.12). Catalysed by prephenate dehydrogenase: Snas_0236.
3. 3-(4-Hydroxyphenyl)pyruvate => L-Tyrosine. L-Tyrosine + 2-Oxoglutarate <=> 3-(4-Hydroxyphenyl)pyruvate + L-Glutamate (R00734, EC 2.6.1.1, 2.6.1.9). Catalysed by aspartate aminotransferase: Snas_4950; histidinol-phosphate aminotransferase: Snas_0289, Snas_3996.

[Isoleucine biosynthesis, pyruvate => 2-oxobutanoate (module M00535, partly present)]
1. Pyruvate => (R)-2-Methylmalate. Reaction R07399. No gene is listed for this step.
2. (R)-2-Methylmalate => 2-Methylmaleate. (R)-2-Methylmalate <=> 2-Methylmaleate + H2O (R03896, EC 4.2.1.35). Catalysed by 3-isopropylmalate/(R)-2-methylmalate dehydratase large subunit: Snas_4999; 3-isopropylmalate/(R)-2-methylmalate dehydratase small subunit: Snas_4998.
3. 2-Methylmaleate => D-erythro-3-Methylmalate. 2-Methylmaleate + H2O <=> D-erythro-3-Methylmalate (R03898, EC 4.2.1.35). Catalysed by 3-isopropylmalate/(R)-2-methylmalate dehydratase large subunit: Snas_4999; 3-isopropylmalate/(R)-2-methylmalate dehydratase small subunit: Snas_4998.
4. D-erythro-3-Methylmalate => 2-Oxobutanoate. 2-Oxobutanoate + CO2 + NADH + H+ <=> D-erythro-3-Methylmalate + NAD+ (R00994, EC 1.1.1.85). Catalysed by 3-isopropylmalate dehydrogenase: Snas_4289.

[Serine biosynthesis, glycerate-3P => serine (module M00020, partly present)]
1. 3-Phospho-D-glycerate <=> 3-Phosphonooxypyruvate. 3-Phospho-D-glycerate + NAD+ <=> 3-Phosphonooxypyruvate + NADH + H+ (R01513, EC 1.1.1.95). Catalysed by D-3-phosphoglycerate dehydrogenase / 2-oxoglutarate reductase: Snas_4069, Snas_4312.
2. 3-Phosphonooxypyruvate <=> O-Phospho-L-serine. O-Phospho-L-serine + 2-Oxoglutarate <=> 3-Phosphonooxypyruvate + L-Glutamate (R04173, EC 2.6.1.52). Catalysed by phosphoserine aminotransferase: Snas_0557.
3. O-Phospho-L-serine => L-Serine. Reaction R00582. No gene is listed for this step.

[Formaldehyde assimilation, ribulose monophosphate pathway (module M00345, partly present)]
1. D-Ribulose 5-phosphate + Formaldehyde <=> D-arabino-Hex-3-ulose 6-phosphate. Reaction R05338. No gene is listed for this step.
2. D-arabino-Hex-3-ulose 6-phosphate <=> D-Fructose 6-phosphate. Reaction R05339. No gene is listed for this step.
3. D-Fructose 6-phosphate <=> D-Fructose 1,6-bisphosphate. ATP + D-Fructose 6-phosphate <=> ADP + D-Fructose 1,6-bisphosphate (R00756, EC 2.7.1.11). Catalysed by ATP-dependent phosphofructokinase / diphosphate-dependent phosphofructokinase: Snas_5050.
4. D-Fructose 1,6-bisphosphate <=> D-Glyceraldehyde 3-phosphate. D-Fructose 1,6-bisphosphate <=> Glycerone phosphate + D-Glyceraldehyde 3-phosphate (R01068, EC 4.1.2.13). Catalysed by fructose-bisphosphate aldolase, class II: Snas_0244, Snas_6207.

[Further reactions]
* N-Acetyl-L-citrulline => L-Citrulline. N-Acetyl-L-citrulline + H2O <=> Acetate + L-Citrulline (R09107, EC 3.5.1.16). Catalysed by acetylornithine deacetylase: Snas_3374.
* L-Threonine => 2-Oxobutanoate. L-Threonine <=> 2-Oxobutanoate + Ammonia (R00996, EC 4.3.1.19). Catalysed by threonine dehydratase: Snas_0727, Snas_3117, Snas_3516, Snas_4798.
* L-Methionine => S-Adenosyl-L-methionine. Orthophosphate + Diphosphate + S-Adenosyl-L-methionine <=> ATP + L-Methionine + H2O (R00177, EC 2.5.1.6). Catalysed by S-adenosylmethionine synthetase: Snas_3161.
* S-Adenosyl-L-homocysteine => S-Ribosyl-L-homocysteine. S-Adenosyl-L-homocysteine + H2O <=> S-Ribosyl-L-homocysteine + Adenine (R00194, EC 3.2.2.9). Catalysed by adenosylhomocysteine nucleosidase: Snas_4179.
* L-Arginine => L-Ornithine + Urea. L-Arginine + H2O <=> L-Ornithine + Urea (R00551, EC 3.5.3.1). Catalysed by arginase: Snas_1926, Snas_5626.
* (S)-1-Pyrroline-5-carboxylate => L-Proline. L-Proline + NADP+ <=> (S)-1-Pyrroline-5-carboxylate + NADPH + H+ (R01251, EC 1.5.1.2). Catalysed by pyrroline-5-carboxylate reductase: Snas_3315.
* L-Arogenate => L-Phenylalanine. L-Arogenate <=> L-Phenylalanine + H2O + CO2 (R00691, EC 4.2.1.51). Catalysed by prephenate dehydratase: Snas_6401.
* O-Acetyl-L-serine + Hydrogen sulfide => L-Cysteine. O-Acetyl-L-serine + Hydrogen sulfide <=> L-Cysteine + Acetate (R00897, EC 2.5.1.47). Catalysed by cysteine synthase: Snas_0817.
* L-Serine + L-Homocysteine => L-Cystathionine. L-Serine + L-Homocysteine <=> L-Cystathionine + H2O (R01290, EC 4.2.1.22). Catalysed by cystathionine beta-synthase: Snas_0943.
* D-Ribose 5-phosphate => 5-Phospho-alpha-D-ribose 1-diphosphate. ATP + D-Ribose 5-phosphate <=> AMP + 5-Phospho-alpha-D-ribose 1-diphosphate (R01049, EC 2.7.6.1). Catalysed by ribose-phosphate pyrophosphokinase: Snas_1290, Snas_1964.
* L-Aspartate 4-semialdehyde => L-2,4-Diaminobutanoate. L-Glutamate + L-Aspartate 4-semialdehyde <=> 2-Oxoglutarate + L-2,4-Diaminobutanoate (R06977, EC 2.6.1.76). Catalysed by diaminobutyrate-2-oxoglutarate transaminase: Snas_5812.
* 3-Methyl-2-oxobutanoic acid => alpha-Isopropylmalate. alpha-Isopropylmalate + CoA <=> Acetyl-CoA + 3-Methyl-2-oxobutanoic acid + H2O (R01213, EC 2.3.3.13). Catalysed by 2-isopropylmalate synthase: Snas_0490, Snas_1967.
* alpha-Isopropylmalate => (2R,3S)-3-Isopropylmalate. (2R,3S)-3-Isopropylmalate <=> alpha-Isopropylmalate (R10170, EC 4.2.1.33). Catalysed by 3-isopropylmalate/(R)-2-methylmalate dehydratase large subunit: Snas_4999; 3-isopropylmalate/(R)-2-methylmalate dehydratase small subunit: Snas_4998.
* (2R,3S)-3-Isopropylmalate => 4-Methyl-2-oxopentanoate. (2R,3S)-3-Isopropylmalate + NAD+ <=> 4-Methyl-2-oxopentanoate + CO2 + NADH + H+ (R10052, EC 1.1.1.85). Catalysed by 3-isopropylmalate dehydrogenase: Snas_4289.
* L-Aspartate <=> Oxaloacetate. L-Aspartate + 2-Oxoglutarate <=> Oxaloacetate + L-Glutamate (R00355, EC 2.6.1.1). Catalysed by aspartate aminotransferase: Snas_4950.
* L-Aspartate => L-Alanine. L-Aspartate <=> L-Alanine + CO2 (R00397, EC 4.1.1.12). Catalysed by aspartate 4-decarboxylase: Snas_3840.
* L-Aspartate => L-Asparagine. ATP + L-Aspartate + L-Glutamine + H2O <=> AMP + Diphosphate + L-Asparagine + L-Glutamate (R00578, EC 6.3.5.4). Catalysed by asparagine synthase (glutamine-hydrolysing): Snas_3049, Snas_4243.
* L-Glutamate => L-Glutamine. ATP + L-Glutamate + Ammonia <=> ADP + Orthophosphate + L-Glutamine (R00253, EC 6.3.1.2). Catalysed by glutamine synthetase: Snas_4822, Snas_4896.
* L-Glutamine => L-Glutamate. 2 L-Glutamate + NADP+ <=> L-Glutamine + 2-Oxoglutarate + NADPH + H+ (R00114, EC 1.4.1.13). Catalysed by glutamate synthase (NADPH) large chain: Snas_3807; glutamate synthase (NADPH) small chain: Snas_3806.
* L-Threonine <=> Glycine. L-Threonine <=> Glycine + Acetaldehyde (R00751, EC 4.1.2.48). Catalysed by threonine aldolase: Snas_5037.
* Glycine <=> L-Serine. 5,10-Methylenetetrahydrofolate + Glycine + H2O <=> Tetrahydrofolate + L-Serine (R00945, EC 2.1.2.1). Catalysed by glycine hydroxymethyltransferase: Snas_0231.
* L-Serine => Pyruvate. L-Serine <=> Pyruvate + Ammonia (R00220, EC 4.3.1.17, 4.3.1.19). Catalysed by L-serine dehydratase: Snas_6183; threonine dehydratase: Snas_0727, Snas_3117, Snas_3516, Snas_4798.
* (S)-1-Pyrroline-5-carboxylate => L-Proline. L-Proline + NAD+ <=> (S)-1-Pyrroline-5-carboxylate + NADH + H+ (R01248, EC 1.5.1.2). Catalysed by pyrroline-5-carboxylate reductase: Snas_3315.
* O-Phospho-L-serine => L-Cysteine. O-Phospho-L-serine + Hydrogen sulfide <=> L-Cysteine + Orthophosphate (R07274, EC 2.5.1.47). Catalysed by cysteine synthase: Snas_0817.
* L-Histidinol => L-Histidine. L-Histidinol + 2 NAD+ + H2O <=> L-Histidine + 2 NADH + 2 H+ (R01158, EC 1.1.1.23). Catalysed by histidinol dehydrogenase: Snas_3997.
* L-Leucine <=> 4-Methyl-2-oxopentanoate. L-Leucine + 2-Oxoglutarate <=> 4-Methyl-2-oxopentanoate + L-Glutamate (R01090, EC 2.6.1.42). Catalysed by branched-chain amino acid aminotransferase: Snas_4288.

[Modules complete in this genome]
* Valine/isoleucine biosynthesis, pyruvate => valine / 2-oxobutanoate => isoleucine (M00019)
* Tryptophan biosynthesis, chorismate => tryptophan (M00023)
* Histidine biosynthesis, PRPP => histidine (M00026)
* Ornithine biosynthesis, glutamate => ornithine (M00028)
* Ectoine biosynthesis, aspartate => ectoine (M00033)
* Citrate cycle, first carbon oxidation, oxaloacetate => 2-oxoglutarate (M00010)
* Glycolysis, core module involving three-carbon compounds (M00002)
* PRPP biosynthesis, ribose-5P => PRPP (M00005)
* Pentose phosphate pathway, non-oxidative phase, fructose-6P => ribose-5P (M00007)
* Lysine biosynthesis, succinyl-DAP pathway, aspartate => lysine (M00016)
* Threonine biosynthesis, aspartate => homoserine => threonine (M00018)
* Isoleucine biosynthesis, threonine => 2-oxobutanoate => isoleucine (M00570)
* Leucine biosynthesis, 2-oxoisovalerate => 2-oxoisocaproate (M00432)
* Arginine biosynthesis, ornithine => arginine (M00844)
